One subsystem of B_producta (DriesClose/Validation-PaRMMoSaHN), a genome-scale metabolic model of an organism or community that the file does not name: 21 reactions and 1 gene.

- UDPglucuronate + Estrone <=> UDP + Estrone glucuronide in the cytosol. UDPglucuronate beta-D-glucuronosyltransferase(acceptor-unspecific) (EC 2.4.1.17), no gene assigned.
- 2 H+ + 2 UDPglucuronate + Bilirubin => 2 UDP + Bilirubin-bisglucuronoside in the cytosol. UDPglucuronate beta-D-glucuronosyltransferase(acceptor-unspecific) (EC 2.4.1.17), no gene assigned.
- UDPglucuronate + Androsterone <=> UDP + Androsterone glucuronide in the cytosol. UDPglucuronate beta-D-glucuronosyltransferase(acceptor-unspecific) (EC 2.4.1.17), no gene assigned.
- UDPglucuronate + Testosterone <=> UDP + Testosterone glucuronide in the cytosol. 17beta-hydroxysteroid UDP-glucuronosyltransferase (EC 2.4.1.17), no gene assigned.
- H+ + UDPglucuronate + Tretin M => UDP + Retinoyl glucuronide in the cytosol. rxn02078 (EC 2.4.1.17), no gene assigned.
- UDPglucuronate + Estradiol <=> UDP + Estradiol-17beta 3-glucuronide in the cytosol. UDPglucuronate beta-D-glucuronosyltransferase(acceptor-unspecific) (EC 2.4.1.17), no gene assigned.
- UDPglucuronate + Etiocholan-3alpha-ol-17-one <=> UDP + Etiocholan-3alpha-ol-17-one 3-glucuronide in the cytosol. UDPglucuronate beta-D-glucuronosyltransferase(acceptor-unspecific) (EC 2.4.1.17), no gene assigned.
- UDPglucuronate + 2-Methoxyestrone <=> UDP + 2-Methoxyestrone 3-glucuronide in the cytosol. UDPglucuronate beta-D-glucuronosyltransferase(acceptor-unspecific) (EC 2.4.1.17), no gene assigned.
- UDPglucuronate + 2-Methoxyestradiol-17beta <=> UDP + 2-Methoxy-estradiol-17beta 3-glucuronide in the cytosol. UDPglucuronate beta-D-glucuronosyltransferase(acceptor-unspecific) (EC 2.4.1.17), no gene assigned.
- UDPglucuronate + Estriol <=> UDP + 16-Glucuronide-estriol in the cytosol. UDPglucuronate beta-D-glucuronosyltransferase(acceptor-unspecific) (EC 2.4.1.17), no gene assigned.
- UDPglucuronate + Trichloroethanol <=> UDP + Urochloralic acid in the cytosol. UDP-glucuronate beta-D-glucuronosyltransferase (EC 2.4.1.17), no gene assigned.
- 3-phosphoadenylylsulfate + Phenol => H+ + Adenosine 3-5-bisphosphate + Arylsulfate in the cytosol. 3'-Phosphoadenylylsulfate:phenol sulfotransferase (EC 2.8.2.1), encoded by OCPOBL_21180.
- UDPglucuronate + SN-38 <=> UDP + SN-38G in the cytosol. rxn11787 (EC 2.4.1.17), no gene assigned.
- UDPglucuronate + Codeine <=> UDP + Codeine-6-glucuronide in the cytosol. rxn11789 (EC 2.4.1.17), no gene assigned.
- UDPglucuronate + Morphine <=> UDP + Morphine-3-glucuronide in the cytosol. rxn11790 (EC 2.4.1.17), no gene assigned.
- UDPglucuronate + Morphine <=> UDP + Morphine-6-glucuronide in the cytosol. rxn11791 (EC 2.4.1.17), no gene assigned.
- UDPglucuronate + ROH <=> UDP + Glucuronide in the cytosol. UDPglucuronate beta-D-glucuronosyltransferase (acceptor-unspecific) (EC 2.4.1.17), no gene assigned.
- H2O + UDPglucuronate => UDP + Glucuronate in the cytosol. UDP-glucuronate glucuronohydrolase (EC 2.4.1.17), no gene assigned.
- H2O + UDPglucuronate => UDP + beta-D-Glucuronic acid in the cytosol. UDP-glucuronate glucuronohydrolase (EC 2.4.1.17), no gene assigned.
- UDPglucuronate + 4-(Methylnitrosamino)-1-(3-pyridyl)-1-butanol <=> UDP + 4-(Methylnitrosamino)-1-(3-pyridyl)-1-butanol glucuronide in the cytosol. R09426 (EC 2.4.1.17), no gene assigned.
- H+ + UDPglucuronate + 4-(Methylnitrosamino)-1-(3-pyridyl)-1-butanol <=> UDP + NNAL-N-glucuronide in the cytosol. R09427 (EC 2.4.1.17), no gene assigned.

Subsystem: melatonin degradation I